Retinol metabolism in Geobacillus thermodenitrificans (strain NG80-2)
Subsystem of Path2Models BMID000000141494, a genome-scale metabolic model of Geobacillus thermodenitrificans (strain NG80-2). It holds 2 reactions and 1 gene.
The model assigns no subsystems; reactions are grouped by the KEGG pathway of their KEGG reaction, so a group may be only a fragment of its pathway. Arrows are two-way because the pipeline did not curate directions.

reaction | equation | compartment | EC | gene rule | PMID
retinol:NAD+ oxidoreductase | H(+) + NADH(2-) + retinal ⇌ all-trans-retinol + NAD(+) | intracellular | 1.1.1.1, 1.1.1.105 | GTNG_1754 | -
retinol: NADP+ oxidoreductase | H(+) + retinal + NADPH ⇌ all-trans-retinol + NADP(+) | intracellular | 1.1.1.-, 1.1.1.105, 1.1.1.300 | GTNG_1754 | -